One subsystem of SRR9206456.asm1 (Gibbons-Lab/2021_microbiome_course_data), a genome-scale metabolic model of an organism or community that the file does not name: 46 reactions and 18 genes.
The model file names no subsystems; reactions are grouped by the subsystem or pathway that their identifiers have in BiGG, VMH, KEGG or MetaCyc, so a group may be only a fragment of its pathway.

1. Adenylate kinase (Inorganic triphosphate), EC 2.7.4.3
   AMP + Inorganic triphosphate <-> ADP + Diphosphate  (cytosol)
   Genes: k141_61_23
   MetaNetX MNXR95451

2. Adenylate kinase (Inorganic triphosphate)
   AMP + Inorganic triphosphate <-> ADP + Diphosphate  (cytosol)
   Genes: k141_61_23

3. NCAIR synthetase and NCAIR mutase
   5-amino-1-(5-phospho-D-ribosyl)imidazole + ATP + Bicarbonate -> 5-amino-1-(5-phospho-D-ribosyl)imidazole-4-carboxylate + ADP + H+ + Phosphate  (cytosol)
   Genes: k141_18_21 and k141_18_22

4. Aspartate carbamoyltransferase
   L-Aspartate + Carbamoyl phosphate -> N-Carbamoyl-L-aspartate + H+ + Phosphate  (cytosol)
   Genes: k141_81_3

5. DTTP cytidine 5'-phosphotransferase
   Cytidine + DTTP <-> CMP + DTDP + H+  (cytosol)
   Genes: k141_60_32

6. CMP deaminase, EC 3.5.4.12
   CMP + H2O + H+ -> Ammonium + UMP  (cytosol)
   Genes: k141_40_27
   MetaNetX MNXR96803

7. CTP synthase  NH3, EC 6.3.4.2
   ATP + Ammonium + UTP -> ADP + CTP + 2 H+ + Phosphate  (cytosol)
   Genes: k141_39_22
   Rhea 16597, 16598; KEGG R00571; MetaNetX MNXR96944

8. Cytidine kinase (ATP)
   ATP + Cytidine -> ADP + CMP + H+  (cytosol)
   Genes: k141_60_32

9. Cytidine kinase (GTP)
   Cytidine + GTP -> CMP + GDP + H+  (cytosol)
   Genes: k141_60_32

10. Cytidylate kinase (dCMP,dGTP)
   Cytidine + DGTP <-> CMP + DGDP + H+  (cytosol)
   Genes: k141_60_32

11. DATP cytidine 5'-phosphotransferase
   Cytidine + DATP -> CMP + DADP + H+  (cytosol)
   Genes: k141_60_32

12. Deoxyadenosine kinase
   ATP + Deoxyadenosine -> ADP + DAMP + H+  (cytosol)
   Genes: k141_39_51

13. DATP uridine 5'-phosphotransferase
   DATP + Uridine -> DADP + UMP + H+  (cytosol)
   Genes: k141_60_32

14. DCTP cytidine 5'-phosphotransferase
   Cytidine + DCTP -> CMP + DCDP + H+  (cytosol)
   Genes: k141_60_32

15. ATP deoxyguanosine 5'-phosphotransferase
   ATP + Deoxyguanosine -> ADP + DGMP + H+  (cytosol)
   Genes: k141_39_51

16. DGTP uridine 5'-phosphotransferase
   DGTP + Uridine -> DGDP + UMP + H+  (cytosol)
   Genes: k141_60_32

17. Dihydoorotic acid dehydrogenase NAD
   (S)-Dihydroorotate + NAD+ -> H+ + NADH + Orotate  (cytosol)
   Genes: k141_3_46 or (k141_81_8 and k141_81_9)

18. DTTP uridine 5'-phosphotransferase
   DTTP + Uridine -> DTDP + UMP + H+  (cytosol)
   Genes: k141_60_32

19. DUTP cytidine 5'-phosphotransferase
   Cytidine + DUTP -> CMP + DUDP + H+  (cytosol)
   Genes: k141_60_32

20. DUTP uridine 5'-phosphotransferase
   DUTP + Uridine -> DUDP + UMP + H+  (cytosol)
   Genes: k141_60_32

21. Glutamyl-tRNA synthetase
   ATP + L-Glutamate + TRNA (Glu) -> AMP + L-Glutamyl-tRNA(Glu) + Diphosphate  (cytosol)
   Genes: k141_91_35

22. 5-Methylcytosine aminohydrolase, EC 3.5.4.1
   5-Methylcytosine + H2O + H+ -> Ammonium + Thymine  (cytosol)
   Genes: k141_37_36
   Rhea 30759, 30760; KEGG R01411; MetaNetX MNXR101425

23. Nucleoside triphosphate pyrophosphorylase (ditp)
   DITP(4-) + H2O -> DIMP C10H12N4O7P + Diphosphate + H+  (cytosol)
   Genes: k141_52_37

24. Nucleoside triphosphate pyrophosphorylase (xtp)
   H2O + XTP -> Diphosphate + Xanthosine 5'-phosphate + H+  (cytosol)
   Genes: k141_52_37

25. Nucleoside triphosphate pyrophosphorylase (dgtp)
   DGTP + H2O -> DGMP + Diphosphate + H+  (cytosol)
   Genes: k141_52_37

26. Nucleoside triphosphate pyrophosphorylase (gtp)
   GTP + H2O -> GMP + Diphosphate + H+  (cytosol)
   Genes: k141_52_37

27. Nucleoside triphosphate pyrophosphorylase (utp)
   H2O + UTP -> Diphosphate + UMP + H+  (cytosol)
   Genes: k141_52_37

28. Nucleoside triphosphate pyrophosphorylase (itp)
   H2O + ITP -> IMP + Diphosphate + H+  (cytosol)
   Genes: k141_52_37

29. Purine-nucleoside phosphorylase (Adenosine)
   Adenosine + Phosphate <-> Adenine + Alpha-D-Ribose 1-phosphate  (cytosol)
   Genes: k141_84_23

30. Purine-nucleoside phosphorylase (Deoxyadenosine)
   Deoxyadenosine + Phosphate <-> 2-Deoxy-D-ribose 1-phosphate + Adenine  (cytosol)
   Genes: k141_84_23

31. Deoxyuridine phosphorylase
   Deoxyuridine + Phosphate <-> 2-Deoxy-D-ribose 1-phosphate + Uracil  (cytosol)
   Genes: k141_84_23

32. Purine-nucleoside phosphorylase (Deoxyguanosine)
   Deoxyguanosine + Phosphate <-> 2-Deoxy-D-ribose 1-phosphate + Guanine  (cytosol)
   Genes: k141_84_23

33. Purine-nucleoside phosphorylase (Deoxyinosine)
   Deoxyinosine + Phosphate <-> 2-Deoxy-D-ribose 1-phosphate + Hypoxanthine  (cytosol)
   Genes: k141_84_23

34. Purine-nucleoside phosphorylase (Inosine)
   Inosine + Phosphate <-> Hypoxanthine + Alpha-D-Ribose 1-phosphate  (cytosol)
   Genes: k141_84_23

35. Purine-nucleoside phosphorylase (Xanthosine)
   Phosphate + Xanthosine <-> Alpha-D-Ribose 1-phosphate + Xanthine  (cytosol)
   Genes: k141_84_23

36. Purine-nucleoside phosphorylase (Guanosine)
   Guanosine + Phosphate -> Guanine + Alpha-D-Ribose 1-phosphate  (cytosol)
   Genes: k141_84_23

37. Thymidine kinase (ATP:thymidine)
   ATP + Thymidine -> ADP + DTMP + H+  (cytosol)
   Genes: k141_49_214

38. UTP cytidine 5'-phosphotransferase
   Cytidine + UTP -> CMP + UDP + H+  (cytosol)
   Genes: k141_60_32

39. DCTP uridine 5'-phosphotransferase
   DCTP + Uridine -> DCDP + UMP + H+  (cytosol)
   Genes: k141_60_32

40. UTP uridine 5'-phosphotransferase
   Uridine + UTP -> UDP + UMP + H+  (cytosol)
   Genes: k141_60_32

41. Uridine kinase (ATP:Uridine)
   ATP + Uridine -> ADP + UMP + H+  (cytosol)
   Genes: k141_60_32

42. Uridine kinase (GTP:Uridine)
   GTP + Uridine -> GDP + UMP + H+  (cytosol)
   Genes: k141_60_32

43. Uridine kinase (ITP:Uridine)
   ITP + Uridine -> IDP + UMP + H+  (cytosol)
   Genes: k141_60_32

44. ITP cytidine 5'-phosphotransferase
   Cytidine + ITP -> CMP + IDP + H+  (cytosol)
   Genes: k141_49_269

45. Deoxyuridine kinase (ATP:Deoxyuridine)
   ATP + Deoxyuridine -> ADP + DUMP + H+  (cytosol)
   Genes: k141_49_214

46. 5'-nucleotidase (dUMP)
   DUMP + H2O -> Deoxyuridine + Phosphate  (cytosol)
   Genes: k141_49_214 or k141_61_30

Subsystem: Nucleotide Metabolism